One subsystem of AGORA2 Escherichia coli 3 4870, a genome-scale metabolic model of Escherichia coli 3 4870, version 2.01: 131 reactions and 13 genes.

1. 2-methylpropionyl-ACPmalonyl-[acyl-carrier-protein] C-acyltransferase (decarboxylating), EC 2.3.1.41
   2-methylpropionyl-ACP,isobutyryl-ACP + proton + Malonyl-[acyl-carrier protein] -> 4-methyl-3-oxo-pentanoyl-ACP + acyl carrier protein + Carbon dioxide  (cytosol)
   Genes: (BC29_RS17320 or BC29_RS18055) and BC29_RS17340

2. 4-methyl-3-oxo-pentanoyl-ACPNADP+ oxidoreductase, EC 1.1.1.100
   4-methyl-3-oxo-pentanoyl-ACP + proton + Nicotinamide adenine dinucleotide phosphate - reduced <-> 4-methyl-3-hydroxy-pentanoyl-ACP + Nicotinamide adenine dinucleotide phosphate  (cytosol)
   Genes: BC29_RS18075 or BC29_RS17330

3. 3-methylbutanoyl-ACPmalonyl-[acyl-carrier-protein] C-acyltransferase (decarboxylating), EC 2.3.1.41
   3-methylbutanoyl-ACP,isovaleryl-ACP + proton + Malonyl-[acyl-carrier protein] -> 5-methyl-3-oxo-hexanoyl-ACP + acyl carrier protein + Carbon dioxide  (cytosol)
   Genes: (BC29_RS18055 or BC29_RS17320) and BC29_RS17340

4. 5-methyl-3-oxo-hexanoyl-ACPNADP+ oxidoreductase, EC 1.1.1.100
   5-methyl-3-oxo-hexanoyl-ACP + proton + Nicotinamide adenine dinucleotide phosphate - reduced <-> 5-methyl-3-hydroxy-hexanoyl-ACP + Nicotinamide adenine dinucleotide phosphate  (cytosol)
   Genes: BC29_RS17330 or BC29_RS18075

5. 5-methyl-3-hydroxy-hexanoyl-ACP hydro-lyase, EC 4.2.1.59
   5-methyl-3-hydroxy-hexanoyl-ACP -> 5-methyl-trans-hex-2-enoyl-ACP + Water  (cytosol)

6. 5-methyl-trans-hex-2-enoyl-ACPNAD+ oxidoreductase (A-specific), EC 1.3.1.9
   5-methyl-trans-hex-2-enoyl-ACP + proton + Nicotinamide adenine dinucleotide - reduced -> 5-methyl-hexanoyl-ACP + Nicotinamide adenine dinucleotide  (cytosol)
   Genes: BC29_RS15470

7. 5-methyl-hexanoyl-ACPmalonyl-[acyl-carrier-protein] C-acyltransferase (decarboxylating), EC 2.3.1.41
   5-methyl-hexanoyl-ACP + proton + Malonyl-[acyl-carrier protein] -> 7-methyl-3-oxo-octanoyl-ACP + acyl carrier protein + Carbon dioxide  (cytosol)
   Genes: BC29_RS17340 and (BC29_RS17320 or BC29_RS18055)

8. 7-methyl-3-oxo-octanoyl-ACPNADP+ oxidoreductase, EC 1.1.1.100
   7-methyl-3-oxo-octanoyl-ACP + proton + Nicotinamide adenine dinucleotide phosphate - reduced <-> 7-methyl-3-hydroxy-octanoyl-ACP + Nicotinamide adenine dinucleotide phosphate  (cytosol)
   Genes: BC29_RS17330 or BC29_RS18075

9. 7-methyl-3-hydroxy-octanoyl-ACP hydro-lyase, EC 4.2.1.59
   7-methyl-3-hydroxy-octanoyl-ACP -> 7-methyl-trans-oct-2-enoyl-ACP + Water  (cytosol)

10. 7-methyl-trans-oct-2-enoyl-ACPNAD+ oxidoreductase (A-specific), EC 1.3.1.9
   7-methyl-trans-oct-2-enoyl-ACP + proton + Nicotinamide adenine dinucleotide - reduced -> 7-methyl-octanoyl-ACP + Nicotinamide adenine dinucleotide  (cytosol)
   Genes: BC29_RS15470

11. 7-methyl-octanoyl-ACPmalonyl-[acyl-carrier-protein] C-acyltransferase (decarboxylating), EC 2.3.1.41
   7-methyl-octanoyl-ACP + proton + Malonyl-[acyl-carrier protein] -> 9-methyl-3-oxo-decanoyl-ACP + acyl carrier protein + Carbon dioxide  (cytosol)
   Genes: (BC29_RS18055 or BC29_RS17320) and BC29_RS17340

12. 9-methyl-3-oxo-decanoyl-ACPNADP+ oxidoreductase, EC 1.1.1.100
   9-methyl-3-oxo-decanoyl-ACP + proton + Nicotinamide adenine dinucleotide phosphate - reduced <-> 9-methyl-3-hydroxy-decanoyl-ACP + Nicotinamide adenine dinucleotide phosphate  (cytosol)
   Genes: BC29_RS17330 or BC29_RS18075

13. 9-methyl-3-hydroxy-decanoyl-ACP hydro-lyase, EC 4.2.1.59
   9-methyl-3-hydroxy-decanoyl-ACP -> 9-methyl-trans-dec-2-enoyl-ACP + Water  (cytosol)

14. 9-methyl-trans-dec-2-enoyl-ACPNAD+ oxidoreductase (A-specific), EC 1.3.1.9
   9-methyl-trans-dec-2-enoyl-ACP + proton + Nicotinamide adenine dinucleotide - reduced -> 9-methyl-decanoyl-ACP + Nicotinamide adenine dinucleotide  (cytosol)
   Genes: BC29_RS15470

15. 9-methyl-decanoyl-ACPmalonyl-[acyl-carrier-protein] C-acyltransferase (decarboxylating), EC 2.3.1.41
   9-methyl-decanoyl-ACP + proton + Malonyl-[acyl-carrier protein] -> 11-methyl-3-oxo-dodecanoyl-ACP + acyl carrier protein + Carbon dioxide  (cytosol)
   Genes: (BC29_RS17320 or BC29_RS18055) and BC29_RS17340

16. 11-methyl-3-oxo-dodecanoyl-ACPNADP+ oxidoreductase, EC 1.1.1.100
   11-methyl-3-oxo-dodecanoyl-ACP + proton + Nicotinamide adenine dinucleotide phosphate - reduced <-> 11-methyl-3-hydroxy-dodecanoyl-ACP + Nicotinamide adenine dinucleotide phosphate  (cytosol)
   Genes: BC29_RS18075 or BC29_RS17330

17. 11-methyl-3-hydroxy-dodecanoyl-ACP hydro-lyase, EC 4.2.1.59
   11-methyl-3-hydroxy-dodecanoyl-ACP -> 11-methyl-trans-dodec-2-enoyl-ACP + Water  (cytosol)

18. 11-methyl-trans-dodec-2-enoyl-ACPNAD+ oxidoreductase (A-specific), EC 1.3.1.9
   11-methyl-trans-dodec-2-enoyl-ACP + proton + Nicotinamide adenine dinucleotide - reduced -> 11-methyl-dodecanoyl-ACP + Nicotinamide adenine dinucleotide  (cytosol)
   Genes: BC29_RS15470

19. 11-methyl-dodecanoyl-ACPmalonyl-[acyl-carrier-protein] C-acyltransferase (decarboxylating), EC 2.3.1.41
   11-methyl-dodecanoyl-ACP + proton + Malonyl-[acyl-carrier protein] -> 13-methyl-3-oxo-tetra-decanoyl-ACP + acyl carrier protein + Carbon dioxide  (cytosol)
   Genes: (BC29_RS18055 or BC29_RS17320) and BC29_RS17340

20. 13-methyl-3-oxo-tetra-decanoyl-ACPNADP+ oxidoreductase, EC 1.1.1.100
   13-methyl-3-oxo-tetra-decanoyl-ACP + proton + Nicotinamide adenine dinucleotide phosphate - reduced <-> 13-methyl-3-hydroxy-tetra-decanoyl-ACP + Nicotinamide adenine dinucleotide phosphate  (cytosol)
   Genes: BC29_RS18075 or BC29_RS17330

21. 13-methyl-3-hydroxy-tetra-decanoyl-ACP hydro-lyase, EC 4.2.1.59
   13-methyl-3-hydroxy-tetra-decanoyl-ACP -> 13-methyl-trans-tetra-dec-2-enoyl-ACP + Water  (cytosol)

22. 13-methyl-trans-tetra-dec-2-enoyl-ACPNAD+ oxidoreductase (A-specific), EC 1.3.1.9
   13-methyl-trans-tetra-dec-2-enoyl-ACP + proton + Nicotinamide adenine dinucleotide - reduced -> 13-methyl-tetra-decanoyl-ACP + Nicotinamide adenine dinucleotide  (cytosol)
   Genes: BC29_RS15470

23. 13-methyl-tetra-decanoyl-ACPmalonyl-[acyl-carrier-protein] C-acyltransferase (decarboxylating), EC 2.3.1.41
   13-methyl-tetra-decanoyl-ACP + proton + Malonyl-[acyl-carrier protein] -> 15-methyl-3-oxo-hexa-decanoyl-ACP + acyl carrier protein + Carbon dioxide  (cytosol)
   Genes: (BC29_RS18055 or BC29_RS17320) and BC29_RS17340

24. 15-methyl-3-oxo-hexa-decanoyl-ACPNADP+ oxidoreductase, EC 1.1.1.100
   15-methyl-3-oxo-hexa-decanoyl-ACP + proton + Nicotinamide adenine dinucleotide phosphate - reduced <-> 15-methyl-3-hydroxy-hexa-decanoyl-ACP + Nicotinamide adenine dinucleotide phosphate  (cytosol)
   Genes: BC29_RS18075 or BC29_RS17330

25. 15-methyl-3-hydroxy-hexa-decanoyl-ACP hydro-lyase, EC 4.2.1.59
   15-methyl-3-hydroxy-hexa-decanoyl-ACP -> 15-methyl-trans-hexa-dec-2-enoyl-ACP + Water  (cytosol)

26. 15-methyl-trans-hexa-dec-2-enoyl-ACPNAD+ oxidoreductase (A-specific), EC 1.3.1.9
   15-methyl-trans-hexa-dec-2-enoyl-ACP + proton + Nicotinamide adenine dinucleotide - reduced -> 15-methyl-hexa-decanoyl-ACP + Nicotinamide adenine dinucleotide  (cytosol)
   Genes: BC29_RS15470

27. 4-methyl-3-oxo-hexanoyl-ACPmalonyl-[acyl-carrier-protein] C-acyltransferase (decarboxylating), EC 2.3.1.41
   2-methylbutanoyl-ACP,2-methylbutyryl-ACP + proton + Malonyl-[acyl-carrier protein] -> 4-methyl-3-oxo-hexanoyl-ACP + acyl carrier protein + Carbon dioxide  (cytosol)
   Genes: BC29_RS17340 and (BC29_RS18055 or BC29_RS17320)

28. 4-methyl-3-oxo-hexanoyl-ACPNADP+ oxidoreductase, EC 1.1.1.100
   4-methyl-3-oxo-hexanoyl-ACP + proton + Nicotinamide adenine dinucleotide phosphate - reduced <-> 4-methyl-3-hydroxy-hexanoyl-ACP + Nicotinamide adenine dinucleotide phosphate  (cytosol)
   Genes: BC29_RS18075 or BC29_RS17330

29. 4-methyl-3-hydroxy-hexanoyl-ACP hydro-lyase, EC 4.2.1.59
   4-methyl-3-hydroxy-hexanoyl-ACP -> 4-methyl-trans-hex-2-enoyl-ACP + Water  (cytosol)

30. 4-methyl-trans-hex-2-enoyl-ACPNAD+ oxidoreductase (A-specific), EC 1.3.1.9
   4-methyl-trans-hex-2-enoyl-ACP + proton + Nicotinamide adenine dinucleotide - reduced -> 4-methyl-hexanoyl-ACP + Nicotinamide adenine dinucleotide  (cytosol)
   Genes: BC29_RS15470

31. 4-methyl-hexanoyl-ACPmalonyl-[acyl-carrier-protein] C-acyltransferase (decarboxylating), EC 2.3.1.41
   4-methyl-hexanoyl-ACP + proton + Malonyl-[acyl-carrier protein] -> 6-methyl-3-oxo-octanoyl-ACP + acyl carrier protein + Carbon dioxide  (cytosol)
   Genes: (BC29_RS17320 or BC29_RS18055) and BC29_RS17340

32. 6-methyl-3-oxo-octanoyl-ACPNADP+ oxidoreductase, EC 1.1.1.100
   6-methyl-3-oxo-octanoyl-ACP + proton + Nicotinamide adenine dinucleotide phosphate - reduced <-> 6-methyl-3-hydroxy-octanoyl-ACP + Nicotinamide adenine dinucleotide phosphate  (cytosol)
   Genes: BC29_RS17330 or BC29_RS18075

33. 6-methyl-3-hydroxy-octanoyl-ACP hydro-lyase, EC 4.2.1.59
   6-methyl-3-hydroxy-octanoyl-ACP -> 6-methyl-trans-oct-2-enoyl-ACP + Water  (cytosol)

34. 6-methyl-trans-oct-2-enoyl-ACPNAD+ oxidoreductase (A-specific), EC 1.3.1.9
   6-methyl-trans-oct-2-enoyl-ACP + proton + Nicotinamide adenine dinucleotide - reduced -> 6-methyl-octanoyl-ACP + Nicotinamide adenine dinucleotide  (cytosol)
   Genes: BC29_RS15470

35. 6-methyl-octanoyl-ACPmalonyl-[acyl-carrier-protein] C-acyltransferase (decarboxylating), EC 2.3.1.41
   6-methyl-octanoyl-ACP + proton + Malonyl-[acyl-carrier protein] -> 8-methyl-3-oxo-decanoyl-ACP + acyl carrier protein + Carbon dioxide  (cytosol)
   Genes: (BC29_RS18055 or BC29_RS17320) and BC29_RS17340

36. 8-methyl-3-oxo-decanoyl-ACPNADP+ oxidoreductase, EC 1.1.1.100
   8-methyl-3-oxo-decanoyl-ACP + proton + Nicotinamide adenine dinucleotide phosphate - reduced <-> 8-methyl-3-hydroxy-decanoyl-ACP + Nicotinamide adenine dinucleotide phosphate  (cytosol)
   Genes: BC29_RS17330 or BC29_RS18075

37. 8-methyl-3-hydroxy-decanoyl-ACP hydro-lyase, EC 4.2.1.59
   8-methyl-3-hydroxy-decanoyl-ACP -> 8-methyl-trans-dec-2-enoyl-ACP + Water  (cytosol)

38. 8-methyl-trans-dec-2-enoyl-ACPNAD+ oxidoreductase (A-specific), EC 1.3.1.9
   8-methyl-trans-dec-2-enoyl-ACP + proton + Nicotinamide adenine dinucleotide - reduced -> 8-methyl-decanoyl-ACP + Nicotinamide adenine dinucleotide  (cytosol)
   Genes: BC29_RS15470

39. 8-methyl-decanoyl-ACPmalonyl-[acyl-carrier-protein] C-acyltransferase (decarboxylating), EC 2.3.1.41
   8-methyl-decanoyl-ACP + proton + Malonyl-[acyl-carrier protein] -> 10-methyl-3-oxo-dodecanoyl-ACP + acyl carrier protein + Carbon dioxide  (cytosol)
   Genes: BC29_RS17340 and (BC29_RS18055 or BC29_RS17320)

40. 10-methyl-3-oxo-dodecanoyl-ACPNADP+ oxidoreductase, EC 1.1.1.100
   10-methyl-3-oxo-dodecanoyl-ACP + proton + Nicotinamide adenine dinucleotide phosphate - reduced <-> 10-methyl-3-hydroxy-dodecanoyl-ACP + Nicotinamide adenine dinucleotide phosphate  (cytosol)
   Genes: BC29_RS17330 or BC29_RS18075

41. 10-methyl-3-hydroxy-dodecanoyl-ACP hydro-lyase, EC 4.2.1.59
   10-methyl-3-hydroxy-dodecanoyl-ACP -> 10-methyl-trans-dodec-2-enoyl-ACP + Water  (cytosol)

42. 10-methyl-trans-dodec-2-enoyl-ACPNAD+ oxidoreductase (A-specific), EC 1.3.1.9
   10-methyl-trans-dodec-2-enoyl-ACP + proton + Nicotinamide adenine dinucleotide - reduced -> 10-methyl-dodecanoyl-ACP + Nicotinamide adenine dinucleotide  (cytosol)
   Genes: BC29_RS15470

43. 10-methyl-dodecanoyl-ACPmalonyl-[acyl-carrier-protein] C-acyltransferase (decarboxylating), EC 2.3.1.41
   10-methyl-dodecanoyl-ACP + proton + Malonyl-[acyl-carrier protein] -> 12-methyl-3-oxo-tetra-decanoyl-ACP + acyl carrier protein + Carbon dioxide  (cytosol)
   Genes: BC29_RS17340 and (BC29_RS18055 or BC29_RS17320)

44. 12-methyl-3-oxo-tetra-decanoyl-ACPNADP+ oxidoreductase, EC 1.1.1.100
   12-methyl-3-oxo-tetra-decanoyl-ACP + proton + Nicotinamide adenine dinucleotide phosphate - reduced <-> 12-methyl-3-hydroxy-tetra-decanoyl-ACP + Nicotinamide adenine dinucleotide phosphate  (cytosol)
   Genes: BC29_RS18075 or BC29_RS17330

45. 12-methyl-3-hydroxy-tetra-decanoyl-ACP hydro-lyase, EC 4.2.1.59
   12-methyl-3-hydroxy-tetra-decanoyl-ACP -> 12-methyl-trans-tetra-dec-2-enoyl-ACP + Water  (cytosol)

46. 12-methyl-trans-tetra-dec-2-enoyl-ACPNAD+ oxidoreductase (A-specific), EC 1.3.1.9
   12-methyl-trans-tetra-dec-2-enoyl-ACP + proton + Nicotinamide adenine dinucleotide - reduced -> 12-methyl-tetra-decanoyl-ACP + Nicotinamide adenine dinucleotide  (cytosol)
   Genes: BC29_RS15470

47. 12-methyl-tetra-decanoyl-ACPmalonyl-[acyl-carrier-protein] C-acyltransferase (decarboxylating), EC 2.3.1.41
   12-methyl-tetra-decanoyl-ACP + proton + Malonyl-[acyl-carrier protein] -> 14-methyl-3-oxo-hexa-decanoyl-ACP + acyl carrier protein + Carbon dioxide  (cytosol)
   Genes: (BC29_RS18055 or BC29_RS17320) and BC29_RS17340

48. 14-methyl-3-oxo-hexa-decanoyl-ACPNADP+ oxidoreductase, EC 1.1.1.100
   14-methyl-3-oxo-hexa-decanoyl-ACP + proton + Nicotinamide adenine dinucleotide phosphate - reduced <-> 14-methyl-3-hydroxy-hexa-decanoyl-ACP + Nicotinamide adenine dinucleotide phosphate  (cytosol)
   Genes: BC29_RS17330 or BC29_RS18075

49. 14-methyl-3-hydroxy-hexa-decanoyl-ACP hydro-lyase, EC 4.2.1.59
   14-methyl-3-hydroxy-hexa-decanoyl-ACP -> 14-methyl-trans-hexa-dec-2-enoyl-ACP + Water  (cytosol)

50. 14-methyl-trans-hexa-dec-2-enoyl-ACPNAD+ oxidoreductase (A-specific), EC 1.3.1.9
   14-methyl-trans-hexa-dec-2-enoyl-ACP + proton + Nicotinamide adenine dinucleotide - reduced -> 14-methyl-hexa-decanoyl-ACP + Nicotinamide adenine dinucleotide  (cytosol)
   Genes: BC29_RS15470

51. 10-methyl-trans-undec-2-enoyl-ACPNAD+ oxidoreductase (A-specific), EC 1.3.1.9
   10-methyl-trans-undec-2-enoyl-ACP + proton + Nicotinamide adenine dinucleotide - reduced -> 10-methyl-undecanoyl-ACP + Nicotinamide adenine dinucleotide  (cytosol)
   Genes: BC29_RS15470

52. 10-methyl-undecanoyl-ACPmalonyl-[acyl-carrier-protein] C-acyltransferase (decarboxylating), EC 2.3.1.41
   10-methyl-undecanoyl-ACP + proton + Malonyl-[acyl-carrier protein] -> 12-methyl-3-oxo-tridecanoyl-ACP + acyl carrier protein + Carbon dioxide  (cytosol)
   Genes: (BC29_RS17320 or BC29_RS18055) and BC29_RS17340

53. 12-methyl-3-oxo-tridecanoyl-ACPNADP+ oxidoreductase, EC 1.1.1.100
   12-methyl-3-oxo-tridecanoyl-ACP + proton + Nicotinamide adenine dinucleotide phosphate - reduced <-> 12-methyl-3-hydroxy-tridecanoyl-ACP + Nicotinamide adenine dinucleotide phosphate  (cytosol)
   Genes: BC29_RS17330 or BC29_RS18075

54. 12-methyl-trans-tridec-2-enoyl-ACPNAD+ oxidoreductase (A-specific), EC 1.3.1.9
   12-methyl-trans-tridec-2-enoyl-ACP + proton + Nicotinamide adenine dinucleotide - reduced -> 12-methyl-tridecanoyl-ACP + Nicotinamide adenine dinucleotide  (cytosol)
   Genes: BC29_RS15470

55. 12-methyl-tridecanoyl-ACPmalonyl-[acyl-carrier-protein] C-acyltransferase (decarboxylating), EC 2.3.1.41
   12-methyl-tridecanoyl-ACP + proton + Malonyl-[acyl-carrier protein] -> 14-methyl-3-oxo-pentadecanoyl-ACP + acyl carrier protein + Carbon dioxide  (cytosol)
   Genes: (BC29_RS17320 or BC29_RS18055) and BC29_RS17340

56. 14-methyl-3-oxo-pentadecanoyl-ACPNADP+ oxidoreductase, EC 1.1.1.100
   14-methyl-3-oxo-pentadecanoyl-ACP + proton + Nicotinamide adenine dinucleotide phosphate - reduced <-> 14-methyl-3-hydroxy-pentadecanoyl-ACP + Nicotinamide adenine dinucleotide phosphate  (cytosol)
   Genes: BC29_RS17330 or BC29_RS18075

57. 14-methyl-trans-pentadec-2-enoyl-ACPNAD+ oxidoreductase (A-specific), EC 1.3.1.9
   14-methyl-trans-pentadec-2-enoyl-ACP + proton + Nicotinamide adenine dinucleotide - reduced -> 14-methyl-pentadecanoyl-ACP + Nicotinamide adenine dinucleotide  (cytosol)
   Genes: BC29_RS15470

58. 4-methyl-trans-pent-2-enoyl-ACPNAD+ oxidoreductase (A-specific), EC 1.3.1.9
   4-methyl-trans-pent-2-enoyl-ACP + proton + Nicotinamide adenine dinucleotide - reduced -> 4-methyl-pentanoyl-ACP + Nicotinamide adenine dinucleotide  (cytosol)
   Genes: BC29_RS15470

59. 4-methyl-pentanoyl-ACPmalonyl-[acyl-carrier-protein] C-acyltransferase (decarboxylating), EC 2.3.1.41
   4-methyl-pentanoyl-ACP + proton + Malonyl-[acyl-carrier protein] -> 6-methyl-3-oxo-heptanoyl-ACP + acyl carrier protein + Carbon dioxide  (cytosol)
   Genes: BC29_RS17340 and (BC29_RS18055 or BC29_RS17320)

60. 6-methyl-3-oxo-heptanoyl-ACPNADP+ oxidoreductase, EC 1.1.1.100
   6-methyl-3-oxo-heptanoyl-ACP + proton + Nicotinamide adenine dinucleotide phosphate - reduced <-> 6-methyl-3-hydroxy-heptanoyl-ACP + Nicotinamide adenine dinucleotide phosphate  (cytosol)
   Genes: BC29_RS17330 or BC29_RS18075

61. 6-methyl-trans-hept-2-enoyl-ACPNAD+ oxidoreductase (A-specific), EC 1.3.1.9
   6-methyl-trans-hept-2-enoyl-ACP + proton + Nicotinamide adenine dinucleotide - reduced -> 6-methyl-heptanoyl-ACP + Nicotinamide adenine dinucleotide  (cytosol)
   Genes: BC29_RS15470

62. 6-methyl-heptanoyl-ACPmalonyl-[acyl-carrier-protein] C-acyltransferase (decarboxylating), EC 2.3.1.41
   6-methyl-heptanoyl-ACP + proton + Malonyl-[acyl-carrier protein] -> 8-methyl-3-oxo-nonanoyl-ACP + acyl carrier protein + Carbon dioxide  (cytosol)
   Genes: (BC29_RS18055 or BC29_RS17320) and BC29_RS17340

63. 8-methyl-3-oxo-nonanoyl-ACPNADP+ oxidoreductase, EC 1.1.1.100
   8-methyl-3-oxo-nonanoyl-ACP + proton + Nicotinamide adenine dinucleotide phosphate - reduced <-> 8-methyl-3-hydroxy-nonanoyl-ACP + Nicotinamide adenine dinucleotide phosphate  (cytosol)
   Genes: BC29_RS18075 or BC29_RS17330

64. 8-methyl-trans-non-2-enoyl-ACPNAD+ oxidoreductase (A-specific), EC 1.3.1.9
   8-methyl-trans-non-2-enoyl-ACP + proton + Nicotinamide adenine dinucleotide - reduced -> 8-methyl-nonanoyl-ACP + Nicotinamide adenine dinucleotide  (cytosol)
   Genes: BC29_RS15470

65. 8-methyl-nonanoyl-ACPmalonyl-[acyl-carrier-protein] C-acyltransferase (decarboxylating), EC 2.3.1.41
   8-methyl-nonanoyl-ACP + proton + Malonyl-[acyl-carrier protein] -> 10-methyl-3-oxo-undecanoyl-ACP + acyl carrier protein + Carbon dioxide  (cytosol)
   Genes: (BC29_RS17320 or BC29_RS18055) and BC29_RS17340

66. 10-methyl-3-oxo-undecanoyl-ACPNADP+ oxidoreductase, EC 1.1.1.100
   10-methyl-3-oxo-undecanoyl-ACP + proton + Nicotinamide adenine dinucleotide phosphate - reduced <-> 10-methyl-3-hydroxy-undecanoyl-ACP + Nicotinamide adenine dinucleotide phosphate  (cytosol)
   Genes: BC29_RS17330 or BC29_RS18075

67. 3-hydroxyacyl-CoA dehydratase (3-hydroxyisobutyryl-CoA), EC 4.2.1.17
   2-Methylprop-2-enoyl-CoA + Water -> (S)-3-Hydroxyisobutyryl-CoA  (cytosol)
   Genes: BC29_RS02375 or BC29_RS09670

68. 2-Methylprop-2-enoyl-CoA (2-Methylbut-2-enoyl-CoA), EC 4.2.1.17
   2-methylcrotonoyl-CoA(4-) + Water <-> (2S,3S)-3-hydroxy-2-methylbutanoyl-CoA(4-)  (cytosol)
   Genes: BC29_RS02375 or BC29_RS09670

69. 3-hydroxyacyl-CoA dehydrogenase (2-Methylacetoacetyl-CoA), EC 1.1.1.35
   (2S,3S)-3-hydroxy-2-methylbutanoyl-CoA(4-) + Nicotinamide adenine dinucleotide <-> 2-methylacetoacetyl-CoA(4-) + proton + Nicotinamide adenine dinucleotide - reduced  (cytosol)
   Genes: ((BC29_RS02375 or BC29_RS09670) and unknown gene) or (BC29_RS02375 or BC29_RS09670)

70. Fatty-Acid- Coenzyme A Ligase (Tetradecanoate), EC 6.2.1.3
   ATP + Coenzyme A + tetradecanoate (n-C14:0) -> AMP + Diphosphate + Tetradecanoyl-CoA (n-C14:0CoA)  (cytosol)
   Genes: BC29_RS12825 or WP_000954308.1

71. C160 Fatty Acid Activation, EC 6.2.1.3
   ATP + Coenzyme A + Hexadecanoate (n-C16:0) -> AMP + Palmitoyl-CoA (n-C16:0CoA) + Diphosphate  (cytosol)
   Genes: WP_000954308.1 or BC29_RS12825

72. Fatty-Acid- Coenzyme A Ligase (Hexadecenoate)
   ATP + Coenzyme A + Hexadecenoate (n-C16:1) <-> AMP + Hexadecenoyl-CoA (n-C16:1CoA) + Diphosphate  (cytosol)
   Genes: BC29_RS12825 or WP_000954308.1

73. C180 Fatty Acid Activation, EC 6.2.1.3
   ATP + Coenzyme A + octadecanoate (n-C18:0) -> AMP + Diphosphate + Stearoyl-CoA (n-C18:0CoA)  (cytosol)
   Genes: WP_000954308.1 or BC29_RS12825

74. C181 Fatty Acid Activation, EC 6.2.1.3
   ATP + Coenzyme A + octadecenoate (n-C18:1) -> AMP + Octadecenoyl-CoA (n-C18:1CoA) + Diphosphate  (cytosol)
   Genes: WP_000954308.1 or BC29_RS12825

75. fatty-acid--CoA ligase (ANTEISO15), EC 6.2.1.3
   ATP + Coenzyme A + Fatty acid (Anteiso-C15:0) <-> fa4coa,Anteiso-C15:0 CoA Anteisopentadecanoyl-CoA + AMP + Diphosphate  (cytosol)
   Genes: WP_000954308.1 or BC29_RS12825

76. fatty-acid--CoA ligase (ANTEISO17), EC 6.2.1.3
   ATP + Coenzyme A + Fatty acid (Anteiso-C17:0) <-> fa12coa,Anteiso-C17:0 CoA Anteisoheptadecanoyl-CoA + AMP + Diphosphate  (cytosol)
   Genes: BC29_RS12825 or WP_000954308.1

77. fatty-acid--CoA ligase (ISO14), EC 6.2.1.3
   ATP + Coenzyme A + Fatty acid (Iso-C14:0) <-> AMP + fa1coa,Iso-C14:0 CoA Isotetradecanoyl-CoA + Diphosphate  (cytosol)
   Genes: BC29_RS12825 or WP_000954308.1

78. fatty-acid--CoA ligase (ISO15), EC 6.2.1.3
   ATP + Coenzyme A + Fatty acid (Iso-C15:0) <-> AMP + fa3coa,Iso-C15:0 CoA Isopentadecanoyl-CoA + Diphosphate  (cytosol)
   Genes: WP_000954308.1 or BC29_RS12825

79. fatty-acid--CoA ligase (ISO16), EC 6.2.1.3
   ATP + Coenzyme A + Fatty acid (iso-C16:0) <-> AMP + fa6coa,Iso-C16:0 CoA Isohexadecanoyl-CoA + Diphosphate  (cytosol)
   Genes: WP_000954308.1 or BC29_RS12825

80. fatty-acid--CoA ligase (ISO17), EC 6.2.1.3
   ATP + Coenzyme A + Fatty acid (Iso-C17:0) <-> AMP + fa11coa, Iso-C17:0 CoA Isoheptadecanoyl-CoA + Diphosphate  (cytosol)
   Genes: BC29_RS12825 or WP_000954308.1

81. 3-hydroxyacyl-CoA dehydrogenase (acetoacetyl-CoA), EC 1.1.1.35
   Acetoacetyl-CoA + proton + Nicotinamide adenine dinucleotide - reduced <-> (S)-3-hydroxybutanoyl-CoA(4-) + Nicotinamide adenine dinucleotide  (cytosol)
   Genes: ((BC29_RS02375 or BC29_RS09670) and unknown gene) or (BC29_RS02375 or BC29_RS09670)

82. 3-hydroxyacyl-CoA dehydratase (3-hydroxybutanoyl-CoA), EC 4.2.1.17
   (S)-3-hydroxybutanoyl-CoA(4-) <-> crotonoyl-CoA(4-) + Water  (cytosol)
   Genes: BC29_RS09670 or BC29_RS02375

83. 3-hydroxyacyl-CoA dehydrogenase (3-oxohexanoyl-CoA), EC 1.1.1.35
   3-Oxohexanoyl-CoA + proton + Nicotinamide adenine dinucleotide - reduced <-> (S)-3-Hydroxyhexanoyl-CoA + Nicotinamide adenine dinucleotide  (cytosol)
   Genes: (unknown gene and (BC29_RS02375 or BC29_RS09670)) or (BC29_RS09670 or BC29_RS02375)

84. 3-hydroxyacyl-CoA dehydrogenase (3-oxooctanoyl-CoA), EC 1.1.1.35
   3-Oxooctanoyl-CoA + proton + Nicotinamide adenine dinucleotide - reduced <-> (S)-3-Hydroxyoctanoyl-CoA + Nicotinamide adenine dinucleotide  (cytosol)
   Genes: ((BC29_RS09670 or BC29_RS02375) and unknown gene) or (BC29_RS09670 or BC29_RS02375)

85. 3-hydroxyacyl-CoA dehydratase (3-hydroxyoctanoyl-CoA), EC 4.2.1.17
   (S)-3-Hydroxyoctanoyl-CoA <-> Water + trans-Oct-2-enoyl-CoA  (cytosol)
   Genes: BC29_RS02375 or BC29_RS09670

86. 3-hydroxyacyl-CoA dehydrogenase (3-oxodecanoyl-CoA), EC 1.1.1.35
   3-Oxodecanoyl-CoA + proton + Nicotinamide adenine dinucleotide - reduced <-> (S)-3-Hydroxydecanoyl-CoA + Nicotinamide adenine dinucleotide  (cytosol)
   Genes: (unknown gene and (BC29_RS09670 or BC29_RS02375)) or (BC29_RS02375 or BC29_RS09670)

87. 3-hydroxyacyl-CoA dehydratase (3-hydroxydecanoyl-CoA), EC 4.2.1.17
   (S)-3-Hydroxydecanoyl-CoA <-> trans-Dec-2-enoyl-CoA + Water  (cytosol)
   Genes: BC29_RS02375 or BC29_RS09670

88. 3-hydroxyacyl-CoA dehydrogenase (3-oxododecanoyl-CoA), EC 1.1.1.35
   3-Oxododecanoyl-CoA + proton + Nicotinamide adenine dinucleotide - reduced <-> (S)-3-Hydroxydodecanoyl-CoA + Nicotinamide adenine dinucleotide  (cytosol)
   Genes: ((BC29_RS02375 or BC29_RS09670) and unknown gene) or (BC29_RS09670 or BC29_RS02375)

89. 3-hydroxyacyl-CoA dehydratase (3-hydroxydodecanoyl-CoA), EC 4.2.1.17
   (S)-3-Hydroxydodecanoyl-CoA <-> trans-Dodec-2-enoyl-CoA + Water  (cytosol)
   Genes: BC29_RS02375 or BC29_RS09670

90. 3-hydroxyacyl-CoA dehydrogenase (3-oxotetradecanoyl-CoA), EC 1.1.1.35
   3-Oxotetradecanoyl-CoA + proton + Nicotinamide adenine dinucleotide - reduced <-> (S)-3-Hydroxytetradecanoyl-CoA + Nicotinamide adenine dinucleotide  (cytosol)
   Genes: (unknown gene and (BC29_RS02375 or BC29_RS09670)) or (BC29_RS09670 or BC29_RS02375)

91. 3-hydroxyacyl-CoA dehydratase (3-hydroxytetradecanoyl-CoA), EC 4.2.1.17
   (S)-3-Hydroxytetradecanoyl-CoA <-> Water + trans-Tetradec-2-enoyl-CoA  (cytosol)
   Genes: BC29_RS09670 or BC29_RS02375

92. 3-hydroxyacyl-CoA dehydrogenase (3-oxohexadecanoyl-CoA), EC 1.1.1.35
   3-oxopalmitoyl-CoA(4-) + proton + Nicotinamide adenine dinucleotide - reduced <-> (S)-3-Hydroxyhexadecanoyl-CoA + Nicotinamide adenine dinucleotide  (cytosol)
   Genes: ((BC29_RS09670 or BC29_RS02375) and unknown gene) or (BC29_RS02375 or BC29_RS09670)

93. 3-hydroxyacyl-CoA dehydratase (3-hydroxyhexadecanoyl-CoA), EC 4.2.1.17
   (S)-3-Hydroxyhexadecanoyl-CoA <-> Water + trans-Hexadec-2-enoyl-CoA  (cytosol)
   Genes: BC29_RS09670 or BC29_RS02375

94. 3-hydroxyadipyl-CoA dehydrogenase (NADH), EC 1.1.1.35
   (3S)-3-Hydroxyadipyl-CoA + Nicotinamide adenine dinucleotide -> proton + Nicotinamide adenine dinucleotide - reduced + 3-Oxoadipyl-CoA  (cytosol)
   Genes: (unknown gene and (BC29_RS02375 or BC29_RS09670)) or (BC29_RS09670 or BC29_RS02375)

95. beta-ketoacyl-ACP synthase, EC 2.3.1.41
   Acetyl-ACP + proton + Malonyl-[acyl-carrier protein] -> acyl carrier protein + Acetoacetyl-ACP + Carbon dioxide  (cytosol)
   Genes: (BC29_RS17340 and (BC29_RS18055 or BC29_RS17320)) or BC29_RS09750

96. 3-oxoacyl-[acyl-carrier-protein] reductase (n-C4:0), EC 1.1.1.100
   Acetoacetyl-ACP + proton + Nicotinamide adenine dinucleotide phosphate - reduced <-> (3R)-3-Hydroxyacyl-[acyl-carrier protein] + Nicotinamide adenine dinucleotide phosphate  (cytosol)
   Genes: BC29_RS18075 or BC29_RS17330

97. 3-hydroxyacyl-[acyl-carrier-protein] dehydratase (n-C4:0), EC 4.2.1.59
   (3R)-3-Hydroxyacyl-[acyl-carrier protein] -> But-2-enoyl-[acyl-carrier protein] + Water  (cytosol)

98. enoyl-[acyl-carrier-protein] reductase (NADH) (n-C4:0), EC 1.3.1.9
   But-2-enoyl-[acyl-carrier protein] + proton + Nicotinamide adenine dinucleotide - reduced -> Butyryl-ACP (n-C4:0ACP) + Nicotinamide adenine dinucleotide  (cytosol)
   Genes: BC29_RS15470

99. 3-oxoacyl-[acyl-carrier-protein] synthase (n-C6:0), EC 2.3.1.41
   Butyryl-ACP (n-C4:0ACP) + proton + Malonyl-[acyl-carrier protein] -> 3-Oxohexanoyl-[acyl-carrier protein] + acyl carrier protein + Carbon dioxide  (cytosol)
   Genes: (BC29_RS17340 and (BC29_RS17320 or BC29_RS18055)) or BC29_RS09750

100. 3-oxoacyl-[acyl-carrier-protein] reductase (n-C6:0), EC 1.1.1.100
   3-Oxohexanoyl-[acyl-carrier protein] + proton + Nicotinamide adenine dinucleotide phosphate - reduced <-> (R)-3-Hydroxyhexanoyl-[acyl-carrier protein] + Nicotinamide adenine dinucleotide phosphate  (cytosol)
   Genes: BC29_RS18075 or BC29_RS17330

101. 3-hydroxyacyl-[acyl-carrier-protein] dehydratase (n-C6:0), EC 4.2.1.59
   (R)-3-Hydroxyhexanoyl-[acyl-carrier protein] -> Water + trans-Hex-2-enoyl-[acyl-carrier protein]  (cytosol)

102. enoyl-[acyl-carrier-protein] reductase (NADH) (n-C6:0), EC 1.3.1.9
   proton + Nicotinamide adenine dinucleotide - reduced + trans-Hex-2-enoyl-[acyl-carrier protein] -> Hexanoyl-ACP (n-C6:0ACP) + Nicotinamide adenine dinucleotide  (cytosol)
   Genes: BC29_RS15470

103. 3-oxoacyl-[acyl-carrier-protein] synthase (n-C8:0), EC 2.3.1.41
   proton + Hexanoyl-ACP (n-C6:0ACP) + Malonyl-[acyl-carrier protein] -> 3-Oxooctanoyl-[acyl-carrier protein] + acyl carrier protein + Carbon dioxide  (cytosol)
   Genes: ((BC29_RS17320 or BC29_RS18055) and BC29_RS17340) or BC29_RS09750

104. 3-oxoacyl-[acyl-carrier-protein] reductase (n-C8:0), EC 1.1.1.100
   3-Oxooctanoyl-[acyl-carrier protein] + proton + Nicotinamide adenine dinucleotide phosphate - reduced <-> (R)-3-Hydroxyoctanoyl-[acyl-carrier protein] + Nicotinamide adenine dinucleotide phosphate  (cytosol)
   Genes: BC29_RS17330 or BC29_RS18075

105. 3-hydroxyacyl-[acyl-carrier-protein] dehydratase (n-C8:0), EC 4.2.1.59
   (R)-3-Hydroxyoctanoyl-[acyl-carrier protein] -> Water + trans-Oct-2-enoyl-[acyl-carrier protein]  (cytosol)

106. enoyl-[acyl-carrier-protein] reductase (NADH) (n-C8:0), EC 1.3.1.9
   proton + Nicotinamide adenine dinucleotide - reduced + trans-Oct-2-enoyl-[acyl-carrier protein] -> Nicotinamide adenine dinucleotide + Octanoyl-ACP (n-C8:0ACP)  (cytosol)
   Genes: BC29_RS15470

107. 3-oxoacyl-[acyl-carrier-protein] synthase (n-C10:0), EC 2.3.1.41
   proton + Malonyl-[acyl-carrier protein] + Octanoyl-ACP (n-C8:0ACP) -> 3-Oxodecanoyl-[acyl-carrier protein] + acyl carrier protein + Carbon dioxide  (cytosol)
   Genes: (BC29_RS17340 and (BC29_RS18055 or BC29_RS17320)) or BC29_RS09750

108. 3-oxoacyl-[acyl-carrier-protein] reductase (n-C10:0), EC 1.1.1.100
   3-Oxodecanoyl-[acyl-carrier protein] + proton + Nicotinamide adenine dinucleotide phosphate - reduced <-> (R)-3-Hydroxydecanoyl-[acyl-carrier protein] + Nicotinamide adenine dinucleotide phosphate  (cytosol)
   Genes: BC29_RS18075 or BC29_RS17330

109. 3-hydroxyacyl-[acyl-carrier-protein] dehydratase (n-C10:0), EC 4.2.1.59
   (R)-3-Hydroxydecanoyl-[acyl-carrier protein] -> Water + trans-Dec-2-enoyl-[acyl-carrier protein]  (cytosol)

110. enoyl-[acyl-carrier-protein] reductase (NADH) (n-C10:0), EC 1.3.1.9
   proton + Nicotinamide adenine dinucleotide - reduced + trans-Dec-2-enoyl-[acyl-carrier protein] -> Decanoyl-ACP (n-C10:0ACP) + Nicotinamide adenine dinucleotide  (cytosol)
   Genes: BC29_RS15470

111. 3-oxoacyl-[acyl-carrier-protein] synthase (n-C12:0), EC 2.3.1.41
   Decanoyl-ACP (n-C10:0ACP) + proton + Malonyl-[acyl-carrier protein] -> 3-Oxododecanoyl-[acyl-carrier protein] + acyl carrier protein + Carbon dioxide  (cytosol)
   Genes: (BC29_RS17340 and (BC29_RS17320 or BC29_RS18055)) or BC29_RS09750

112. 3-oxoacyl-[acyl-carrier-protein] reductase (n-C12:0), EC 1.1.1.100
   3-Oxododecanoyl-[acyl-carrier protein] + proton + Nicotinamide adenine dinucleotide phosphate - reduced <-> (R)-3-Hydroxydodecanoyl-[acyl-carrier protein] + Nicotinamide adenine dinucleotide phosphate  (cytosol)
   Genes: BC29_RS18075 or BC29_RS17330

113. 3-hydroxyacyl-[acyl-carrier-protein] dehydratase (n-C12:0), EC 4.2.1.59
   (R)-3-Hydroxydodecanoyl-[acyl-carrier protein] -> Water + trans-Dodec-2-enoyl-[acyl-carrier protein]  (cytosol)

114. enoyl-[acyl-carrier-protein] reductase (NADH) (n-C12:0), EC 1.3.1.9
   proton + Nicotinamide adenine dinucleotide - reduced + trans-Dodec-2-enoyl-[acyl-carrier protein] -> Dodecanoyl-ACP (n-C12:0ACP) + Nicotinamide adenine dinucleotide  (cytosol)
   Genes: BC29_RS15470

115. 3-oxoacyl-[acyl-carrier-protein] synthase (n-C14:0), EC 2.3.1.41
   Dodecanoyl-ACP (n-C12:0ACP) + proton + Malonyl-[acyl-carrier protein] -> 3-Oxotetradecanoyl-[acyl-carrier protein] + acyl carrier protein + Carbon dioxide  (cytosol)
   Genes: (BC29_RS17340 and (BC29_RS18055 or BC29_RS17320)) or BC29_RS09750

116. 3-oxoacyl-[acyl-carrier-protein] reductase (n-C14:0), EC 1.1.1.100
   3-Oxotetradecanoyl-[acyl-carrier protein] + proton + Nicotinamide adenine dinucleotide phosphate - reduced <-> (R)-3-Hydroxytetradecanoyl-[acyl-carrier protein] + Nicotinamide adenine dinucleotide phosphate  (cytosol)
   Genes: BC29_RS18075 or BC29_RS17330

117. 3-hydroxyacyl-[acyl-carrier-protein] dehydratase (n-C14:0), EC 4.2.1.59
   (R)-3-Hydroxytetradecanoyl-[acyl-carrier protein] -> Water + trans-Tetradec-2-enoyl-[acyl-carrier protein]  (cytosol)

118. enoyl-[acyl-carrier-protein] reductase (NADH) (n-C14:0), EC 1.3.1.9
   proton + Nicotinamide adenine dinucleotide - reduced + trans-Tetradec-2-enoyl-[acyl-carrier protein] -> Myristoyl-ACP (n-C14:0ACP) + Nicotinamide adenine dinucleotide  (cytosol)
   Genes: BC29_RS15470

119. 3-oxoacyl-[acyl-carrier-protein] synthase (n-C16:0), EC 2.3.1.41
   proton + Malonyl-[acyl-carrier protein] + Myristoyl-ACP (n-C14:0ACP) -> 3-Oxohexadecanoyl-[acyl-carrier protein] + acyl carrier protein + Carbon dioxide  (cytosol)
   Genes: ((BC29_RS18055 or BC29_RS17320) and BC29_RS17340) or BC29_RS09750

120. 3-oxoacyl-[acyl-carrier-protein] reductase (n-C16:0), EC 1.1.1.100
   3-Oxohexadecanoyl-[acyl-carrier protein] + proton + Nicotinamide adenine dinucleotide phosphate - reduced <-> R-3-hydroxypalmitoyl-[acyl-carrier protein] + Nicotinamide adenine dinucleotide phosphate  (cytosol)
   Genes: BC29_RS17330 or BC29_RS18075

121. 3-hydroxyacyl-[acyl-carrier-protein] dehydratase (n-C16:0), EC 4.2.1.59
   R-3-hydroxypalmitoyl-[acyl-carrier protein] -> Water + trans-Hexadec-2-enoyl-[acyl-carrier protein]  (cytosol)

122. enoyl-[acyl-carrier-protein] reductase (NADH) (n-C16:0), EC 1.3.1.9
   proton + Nicotinamide adenine dinucleotide - reduced + trans-Hexadec-2-enoyl-[acyl-carrier protein] -> Nicotinamide adenine dinucleotide + Palmitoyl-ACP (n-C16:0ACP)  (cytosol)
   Genes: BC29_RS15470

123. 3-oxoacyl-[acyl-carrier-protein] synthase (n-C18:0), EC 2.3.1.41
   proton + Malonyl-[acyl-carrier protein] + Palmitoyl-ACP (n-C16:0ACP) -> 3-Oxooctadecanoyl-[acyl-carrier protein] + acyl carrier protein + Carbon dioxide  (cytosol)
   Genes: BC29_RS17340 and (BC29_RS17320 or BC29_RS18055)

124. 3-oxoacyl-[acyl-carrier-protein] reductase (n-C18:0), EC 1.1.1.100
   3-Oxooctadecanoyl-[acyl-carrier protein] + proton + Nicotinamide adenine dinucleotide phosphate - reduced <-> (R)-3-Hydroxyoctadecanoyl-[acyl-carrier protein] + Nicotinamide adenine dinucleotide phosphate  (cytosol)
   Genes: BC29_RS18075 or BC29_RS17330

125. 3-hydroxyacyl-[acyl-carrier-protein] dehydratase (n-C18:0), EC 4.2.1.59
   (R)-3-Hydroxyoctadecanoyl-[acyl-carrier protein] -> Water + trans-octadec-2-enoyl-[acyl-carrier protein]  (cytosol)

126. enoyl-[acyl-carrier-protein] reductase (NADH) (n-C18:0), EC 1.3.1.9
   proton + Nicotinamide adenine dinucleotide - reduced + trans-octadec-2-enoyl-[acyl-carrier protein] -> Nicotinamide adenine dinucleotide + Octadecanoyl-ACP (n-C18:0ACP)  (cytosol)
   Genes: BC29_RS15470

127. Palmitoyl Coenzyme A Hydrolase
   docosanoylcoa + Water <-> Coenzyme A + Behenic acid + proton  (cytosol)
   Genes: BC29_RS10775 or BC29_RS21920

128. Palmitoyl Coenzyme A Hydrolase, EC 3.1.2.2
   Water + tetracosanoyl-CoA (n-C24:0CoA) <-> Coenzyme A + proton + lignocerate  (cytosol)
   Genes: BC29_RS10775 or BC29_RS21920

129. RE3237
   Water + nervonyl coenzyme A <-> Coenzyme A + proton + nervonate  (cytosol)
   Genes: BC29_RS21920 or BC29_RS10775

130. RE3238
   11-cis-eicosenoyl-CoA + Water <-> Eicosenoic acid + Coenzyme A + proton  (cytosol)
   Genes: BC29_RS10775 or BC29_RS21920

131. RE3239
   cis-13-docosenoyl-CoA + Water <-> Coenzyme A + docosenoic acid (C22:1) + proton  (cytosol)
   Genes: BC29_RS10775 or BC29_RS21920

Genes: BC29_RS18075, BC29_RS17330, BC29_RS17340, BC29_RS18055, BC29_RS17320, BC29_RS09750, BC29_RS15470, BC29_RS09670, BC29_RS02375, BC29_RS12825, WP_000954308.1, BC29_RS10775, BC29_RS21920

Subsystem: Fatty acid synthesis